One subsystem of 35703.153 (emmamglass/ProbioticsAndWomensHealth), a genome-scale metabolic model of Citrobacter amalonaticus: 10 reactions and 30 genes.
The model file names no subsystems; reactions are grouped by the subsystem or pathway that their identifiers have in BiGG, VMH, KEGG or MetaCyc, so a group may be only a fragment of its pathway.
Gene identifiers with a prefix, such as csz:CSSP291_09165, appear to be sequence matches in KEGG and can belong to other species.

reaction | equation | compartment | EC | gene rule | PMID
dimethyl sulfide:menaquinone oxidoreductase | Methyl sulfide + H2O + mql7 <-> DMSO + Menaquinol | cytosol | 1.8.5.3 | csz:CSSP291_09165 or dda:Dd703_2255 or caf:AL524_15545 or cama:F384_22990 or caf:AL524_18105 or caf:AL524_18110 or caf:AL524_18100 or fes:HER31_02070 or caf:AL524_05495 or caf:AL524_05500 or air:NCTC12972_01617 or caf:AL524_05490 or hpar:AL518_17465 or vfi:VF_A0081 or cur:cu0826 | -
alkanesulfonate, reduced-FMN:oxygen oxidoreductase | Alkanesulfonate + O2 + FMNH2 <-> H2O + FMN + Sulfite + RCHO | cytosol | 1.14.14.5 | caf:AL524_17920 or ana:alr4777 or caf:AL524_17910 or pam:PANA_1376 | -
Sulfite Reductase (Ferredoxin) | 6 Reducedferredoxin + 6 H+ + Sulfite <-> 6 Oxidizedferredoxin + 3 H2O + H2S | cytosol | 1.8.7.1 | pmx:PERMA_0517 or ppn:Palpr_1617 | -
Sulfite oxidase | H2O + O2 + Sulfite -> H2O2 + Sulfate + H+ | cytosol | 1.8.3.1 | bced:DM42_6469 | -
rxn40040_c | 5 H2O + 8 Cytochrome c3+ + H2S2O3 <-> 2 Sulfate + 11 H+ + 8 Cytochrome c2+ | cytosol | - | - | -
Phosphoadenylyl-Sulfate Reductase (Thioredoxin) | 3-phosphoadenylylsulfate + trdrd <-> Adenosine 3-5-bisphosphate + H+ + Sulfite + trdox | cytosol | 1.8.4.8 | caf:AL524_08000 or xce:Xcel_3393 | -
thiosulfate:cyanide sulfurtranserase | HCN + H2S2O3 <-> Thiocyanate + H+ + Sulfite | cytosol | 2.8.1.1 | caf:AL524_09530 or caf:AL524_01270 or frc:KX01_414 or ipo:Ilyop_2771 | -
thiosulfate:6-decylubiquinone oxidoreductase | Decylubiquinone + 2 H2S2O3 <-> Decylubiquinol + Tetrathionate | cytosol | 1.8.5.2 | clg:Calag_1231 | -
3'-Phospho-5'-Adenylyl Sulfate 3'-Phosphohydrolase | H2O + 3-phosphoadenylylsulfate -> Phosphate + APS | cytosol | 3.1.3.7 | caf:AL524_06025 | -
L-Homocysteine Hydrogen-Sulfide-Lyase (Deaminating; 2-Oxobutanoate-Forming) | H2O + Homocysteine -> NH3 + H+ + 2-Oxobutyrate + H2S | cytosol | 4.4.1.2 | - | -

Subsystem: Sulfur metabolism